Cardiolipin Biosynthesis CL(10:0/22:0/i-22:0/25:0) (SMP0179123)

Organism: Homo sapiens
Category: Metabolic

Summary
Cardiolipin (CL) is an important component of the inner mitochondrial membrane where it constitutes about 20% of the total lipid composition. It is essential for the optimal function of numerous enzymes that are involved in mitochondrial energy metabolism (Wikipedia). Cardiolipin biosynthesis occurs mainly in the mitochondria, but there also exists an alternative synthesis route for CDP-diacylglycerol that takes place in the endoplasmic reticulum. This second route may supplement this pathway. All membrane-localized enzymes are coloured dark green in the image. First, dihydroxyacetone phosphate (or glycerone phosphate) from glycolysis is used by the cytosolic enzyme glycerol-3-phosphate dehydrogenase [NAD(+)] to synthesize sn-glycerol 3-phosphate. Second, the mitochondrial outer membrane enzyme glycerol-3-phosphate acyltransferase esterifies an acyl-group to the sn-1 position of sn-glycerol 3-phosphate to form 1-acyl-sn-glycerol 3-phosphate (lysophosphatidic acid or LPA). Third, the enzyme 1-acyl-sn-glycerol-3-phosphate acyltransferase converts LPA into phosphatidic acid (PA or 1,2-diacyl-sn-glycerol 3-phosphate) by esterifying an acyl-group to the sn-2 position of the glycerol backbone. PA is then transferred to the inner mitochondrial membrane to continue cardiolipin synthesis. Fourth, magnesium-dependent phosphatidate cytidylyltransferase catalyzes the conversion of PA into CDP-diacylglycerol. Fifth, CDP-diacylglycerol--glycerol-3-phosphate 3-phosphatidyltransferase synthesizes phosphatidylglycerophosphate (PGP). Sixth, phosphatidylglycerophosphatase and protein-tyrosine phosphatase dephosphorylates PGP to form phosphatidylglycerol (PG). Last, cardiolipin synthase catalyzes the synthesis of cardiolipin by transferring a phosphatidyl group from a second CDP-diacylglycerol to PG. It requires a divalent metal cation cofactor.

References
PMID 16678169, PMID 21173190, PMID 22409430, PMID 16460752, PMID 24549054, PMID 7772607, PMID 14702039, PMID 17974005